Organism: Bos taurus
Category: Metabolic
Propagated by homology from PW041289

## Description
A triglyceride (TG, triacylglycerol, TAG, or triacylglyceride) is an ester derived from glycerol and three fatty acids. Triglycerides are the main constituents of body fat in humans and other animals, as well as vegetable fat. They are also present in the blood to enable the bidirectional transference of adipose fat and blood glucose from the liver, and are a major component of human skin oils (Wikipedia). De novo biosynthesis of triglycerides is also known as the phosphatidic acid pathway, and it is mainly associated with the liver and adipose tissue. All membrane-localized enzymes are coloured dark green in the image. First, dihydroxyacetone phosphate (or glycerone phosphate) from glycolysis is used by the cytosolic enzyme glycerol-3-phosphate dehydrogenase [NAD(+)] to synthesize sn-glycerol 3-phosphate. Second, the mitochondrial outer membrane enzyme glycerol-3-phosphate acyltransferase esterifies an acyl-group to the sn-1 position of sn-glycerol 3-phosphate to form 1-acyl-sn-glycerol 3-phosphate (lysophosphatidic acid or LPA). The next three steps are localized to the endoplasmic reticulum membrane. The enzyme 1-acyl-sn-glycerol-3-phosphate acyltransferase converts LPA into phosphatidic acid (1,2-diacyl-sn-glycerol 3-phosphate) by esterifying an acyl-group to the sn-2 position of the glycerol backbone. Next, magnesium-dependent phosphatidate phosphatase catalyzes the conversion of phosphatidic acid into diacylglycerol. Last, the enzyme diacylglycerol O-acyltransferase synthesizes triacylglycerol from diacylglycerol and a fatty acyl-CoA.

## Reactions and transport
1. NADH + Dihydroxyacetone phosphate + Hydrogen Ion => NAD + Glycerol 3-phosphate; enzyme: Glycerol-3-phosphate dehydrogenase [NAD(+)], cytoplasmic (GPD1)
2. Isoeicosanoyl-CoA + Glycerol 3-phosphate => Coenzyme A + LPA(i-20:0/0:0); enzyme: Dihydroxyacetone phosphate acyltransferase (GNPAT)
3. Transport: LPA(i-20:0/0:0) [Mitochondrial Outer Membrane] => LPA(i-20:0/0:0) [Endoplasmic Reticulum Membrane]
4. LPA(i-20:0/0:0) + Isododecanoyl-CoA => Coenzyme A + PA(i-20:0/i-12:0); enzyme: 1-acyl-sn-glycerol-3-phosphate acyltransferase alpha (AGPAT1)
5. PA(i-20:0/i-12:0) + Water => DG(i-20:0/i-12:0/0:0) + Phosphate; enzyme: Lipin 1 (LPIN1)
6. Isoheneicosanoyl-CoA + DG(i-20:0/i-12:0/0:0) => Coenzyme A + TG(i-20:0/i-12:0/i-21:0); enzyme: Diacylglycerol O-acyltransferase 1 (DGAT1)

## Linked pathways
Glycolysis via Dihydroxyacetone phosphate

## Proteins
Glycerol-3-phosphate dehydrogenase [NAD(+)], cytoplasmic (GPD1, Q5EA88); Dihydroxyacetone phosphate acyltransferase (GNPAT, A4IF87); Lipin 1 (LPIN1, E1BPE8); Diacylglycerol O-acyltransferase 1 (DGAT1, Q8MK44); 1-acyl-sn-glycerol-3-phosphate acyltransferase alpha (AGPAT1, Q95JH2)

## Metabolites
Coenzyme A; DG(i-20:0/i-12:0/0:0); Dihydroxyacetone phosphate; Glycerol 3-phosphate; Hydrogen Ion; Isododecanoyl-CoA; Isoeicosanoyl-CoA; Isoheneicosanoyl-CoA; LPA(i-20:0/0:0); NAD; NADH; PA(i-20:0/i-12:0); Phosphate; TG(i-20:0/i-12:0/i-21:0); Water

## References
PMID 8944226

Pathway: De Novo Triacylglycerol Biosynthesis TG(i-20:0/i-12:0/i-21:0) (SMP0111201, PW112244)